One subsystem of 1122921.3 (emmamglass/ProbioticsAndWomensHealth), a genome-scale metabolic model of Paenibacillus massiliensis 2301065 = DSM 16942: 3 reactions and 4 genes.
The model file names no subsystems; reactions are grouped by the subsystem or pathway that their identifiers have in BiGG, VMH, KEGG or MetaCyc, so a group may be only a fragment of its pathway.
Gene identifiers with a prefix, such as bja:bll6841, appear to be sequence matches in KEGG and can belong to other species.

1. 5-fluoromuconolactone lactonohydrolase, EC 3.1.1.45
   5-Fluoromuconolactone + H2O <=> F- + 2 H+ + Maleylacetate  (cytosol)
   Genes: bja:bll6841 or dpg:DESPIGER_0862 or llu:AKJ09_01258

2. 4-fluoromuconolactone lactonohydrolase, EC 3.1.1.45
   4-Fluoromuconolactone + H2O <=> 2 H+ + F- + Maleylacetate  (cytosol)
   Genes: bja:bll6841 or dpg:DESPIGER_0862 or llu:AKJ09_01258

3. 3,5-dibromo-4-hydroxybenzamide hydro-lyase (nitrile-forming), EC 4.2.1.84
   Bromoxynil + H2O <=> 3,5-Dibromo-4-hydroxybenzamide  (cytosol)
   Genes: buo:BRPE64_BCDS04570

Genes: bja:bll6841, dpg:DESPIGER_0862, llu:AKJ09_01258, buo:BRPE64_BCDS04570

Subsystem: Fluorobenzoate degradation